Cardiolipin Biosynthesis CL(16:1(9Z)/18:2(9Z,12Z)/20:4(5Z,8Z,11Z,14Z)/22:6(4Z,7Z,10Z,13Z,16Z,19Z)) (SMP0284673)

Organism: Mus musculus
Category: Metabolite Pathway / Metabolic

Summary
Cardiolipin (CL) is an important component of the inner mitochondrial membrane where it constitutes about 20% of the total lipid composition. It is essential for the optimal function of numerous enzymes that are involved in mitochondrial energy metabolism (Wikipedia). Cardiolipin biosynthesis occurs mainly in the mitochondria, but there also exists an alternative synthesis route for CDP-diacylglycerol that takes place in the endoplasmic reticulum. This second route may supplement this pathway. All membrane-localized enzymes are coloured dark green in the image. First, dihydroxyacetone phosphate (or glycerone phosphate) from glycolysis is used by the cytosolic enzyme glycerol-3-phosphate dehydrogenase [NAD(+)] to synthesize sn-glycerol 3-phosphate. Second, the mitochondrial outer membrane enzyme glycerol-3-phosphate acyltransferase esterifies an acyl-group to the sn-1 position of sn-glycerol 3-phosphate to form 1-acyl-sn-glycerol 3-phosphate (lysophosphatidic acid or LPA). Third, the enzyme 1-acyl-sn-glycerol-3-phosphate acyltransferase converts LPA into phosphatidic acid (PA or 1,2-diacyl-sn-glycerol 3-phosphate) by esterifying an acyl-group to the sn-2 position of the glycerol backbone. PA is then transferred to the inner mitochondrial membrane to continue cardiolipin synthesis. Fourth, magnesium-dependent phosphatidate cytidylyltransferase catalyzes the conversion of PA into CDP-diacylglycerol. Fifth, CDP-diacylglycerol--glycerol-3-phosphate 3-phosphatidyltransferase synthesizes phosphatidylglycerophosphate (PGP). Sixth, phosphatidylglycerophosphatase and protein-tyrosine phosphatase dephosphorylates PGP to form phosphatidylglycerol (PG). Last, cardiolipin synthase catalyzes the synthesis of cardiolipin by transferring a phosphatidyl group from a second CDP-diacylglycerol to PG. It requires a divalent metal cation cofactor.

Reactions among these elements
1. Dihydroxyacetone phosphate + NADH => Glycerol 3-phosphate + NAD; catalyst: Glycerol-3-phosphate dehydrogenase [NAD(+)], cytoplasmic (Gpd1)
2. LysoPA(16:1(9Z)/0:0) + Linoleoyl-CoA => PA(16:1(9Z)/18:2(9Z,12Z)) + Coenzyme A; catalyst: 1-Acyl-sn-glycerol-3-phosphate acyltransferase epsilon (Agpat5)
3. Cytidine triphosphate + PA(16:1(9Z)/18:2(9Z,12Z)) => Pyrophosphate + CDP-DG(16:1(9Z)/18:2(9Z,12Z)); catalyst: Phosphatidate cytidylyltransferase 2 (Cds2)
4. CDP-DG(16:1(9Z)/18:2(9Z,12Z)) + Glycerol 3-phosphate => PGP(16:1(9Z)/18:2(9Z,12Z)) + Cytidine monophosphate; catalyst: CDP-diacylglycerol--glycerol-3-phosphate 3-phosphatidyltransferase, mitochondrial (Pgs1)

Proteins
Glycerol-3-phosphate dehydrogenase [NAD(+)], cytoplasmic (Gpd1, P13707); Glycerol-3-phosphate dehydrogenase [NAD(+)], cytoplasmic (Gpd1, Q5DTS5); 1-Acyl-sn-glycerol-3-phosphate acyltransferase epsilon (Agpat5, Q9D1E8); 1-acyl-sn-glycerol-3-phosphate acyltransferase epsilon (Agpat5, Q8CGN6); Phosphatidate cytidylyltransferase 2 (Cds2, Q99L43); Phosphatidate cytidylyltransferase 2 (Cds2, Q6NSU1); CDP-diacylglycerol--glycerol-3-phosphate 3-phosphatidyltransferase, mitochondrial (Pgs1, Q8BHF7); CDP-diacylglycerol--glycerol-3-phosphate 3-phosphatidyltransferase, mitochondrial (Pgs1, Q8R4R7); Phosphatidylglycerophosphatase and protein-tyrosine phosphatase 1 (Ptpmt1, Q66GT5); Phosphatidylglycerophosphatase and protein-tyrosine phosphatase 1 (Ptpmt1, Q9D622); Glycerol-3-phosphate acyltransferase; Cardiolipin synthase

Genes in the diagram
Gpam, Crls1

Metabolites
CDP-DG(16:1(9Z)/18:2(9Z,12Z)); CDP-DG(20:4(5Z,8Z,11Z,14Z)/22:6(4Z,7Z,10Z,13Z,16Z,19Z)); Coenzyme A; Cytidine monophosphate; Cytidine triphosphate; Dihydroxyacetone phosphate; Glycerol 3-phosphate; Hydrogen Ion; Linoleoyl-CoA; LysoPA(16:1(9Z)/0:0); NAD; NADH; PA(16:1(9Z)/18:2(9Z,12Z)); PG(16:0/16:0); PGP(16:1(9Z)/18:2(9Z,12Z)); Phosphate; Pyrophosphate; Water

References
PMID 3027100, PMID 3755721, PMID 3015943, PMID 1721057, PMID 16682971, PMID 16141072